One subsystem of Lactobacillus rhamnosus strain 24 (Tjmoutinho/Lactobacillus), a genome-scale metabolic model of Lacticaseibacillus rhamnosus: 111 reactions and 123 genes (part 2 of 2).
The model file names no subsystems; reactions are grouped by the subsystem or pathway that their identifiers have in BiGG, VMH, KEGG or MetaCyc, so a group may be only a fragment of its pathway.

51. riboflavin transport in via proton symport
   H+ [extracellular] + Riboflavin [extracellular] <-> H+ [cytosol] + Riboflavin [cytosol]
   Genes: 47715__SBML_DOTCSBML_DOT__peg_._1598

52. ATP phosphohydrolase (disaccharide-importing), EC 3.6.3.18
   H2O [cytosol] + ATP [cytosol] + Amylotriose [extracellular] -> ADP [cytosol] + Phosphate [cytosol] + H+ [cytosol] + Amylotriose [cytosol]
   Genes: 47715__SBML_DOTCSBML_DOT__peg_._553

53. D-alanine transport via proton symport, EC 2.A.3.1.-
   H+ [extracellular] + D-Alanine [extracellular] <-> H+ [cytosol] + D-Alanine [cytosol]
   Genes: 47715__SBML_DOTCSBML_DOT__peg_._512 or 47715__SBML_DOTCSBML_DOT__peg_._512

54. monosaccharide-transporting ATPase, EC 3.6.3.17
   H2O [cytosol] + ATP [cytosol] + Thyminose [extracellular] -> ADP [cytosol] + Phosphate [cytosol] + H+ [cytosol] + Thyminose [cytosol]
   Genes: 47715__SBML_DOTCSBML_DOT__peg_._2099 and 47715__SBML_DOTCSBML_DOT__peg_._2100 and 47715__SBML_DOTCSBML_DOT__peg_._2101

55. Maltose-ABC transport, EC 3.6.3.18, 3.6.3.19, 3.A.1.1.-
   H2O [cytosol] + ATP [cytosol] + Maltose [extracellular] -> ADP [cytosol] + Phosphate [cytosol] + H+ [cytosol] + Maltose [cytosol]
   Genes: 47715__SBML_DOTCSBML_DOT__peg_._553

56. Isethionate transport via ABC system
   H2O [cytosol] + ATP [cytosol] + Isethionate [extracellular] -> ADP [cytosol] + Phosphate [cytosol] + H+ [cytosol] + Isethionate [cytosol]
   Genes: 47715__SBML_DOTCSBML_DOT__peg_._1171

57. butanesulfonate transport via ABC system
   H2O [cytosol] + ATP [cytosol] + butanesulfonate [extracellular] -> ADP [cytosol] + Phosphate [cytosol] + H+ [cytosol] + butanesulfonate [cytosol]
   Genes: 47715__SBML_DOTCSBML_DOT__peg_._1171

58. L-lysine reversible transport via proton symport
   L-Lysine [extracellular] + H+ [extracellular] <-> L-Lysine [cytosol] + H+ [cytosol]
   Genes: 47715__SBML_DOTCSBML_DOT__peg_._2799

59. Glycine betaine transport via ABC system, EC 3.A.1.12.-
   H2O [cytosol] + ATP [cytosol] + BET [extracellular] -> ADP [cytosol] + Phosphate [cytosol] + H+ [cytosol] + BET [cytosol]
   Genes: ((47715__SBML_DOTCSBML_DOT__peg_._1415 or 47715__SBML_DOTCSBML_DOT__peg_._728) and (47715__SBML_DOTCSBML_DOT__peg_._1415 or 47715__SBML_DOTCSBML_DOT__peg_._729) and (47715__SBML_DOTCSBML_DOT__peg_._1416 or 47715__SBML_DOTCSBML_DOT__peg_._730)) or (47715__SBML_DOTCSBML_DOT__peg_._1416 or 47715__SBML_DOTCSBML_DOT__peg_._730)

60. Gly-Try ABC transporters, EC 3.A.1.5.-
   H2O [cytosol] + ATP [cytosol] + Gly-Tyr [extracellular] -> ADP [cytosol] + Phosphate [cytosol] + H+ [cytosol] + Gly-Tyr [cytosol]
   Genes: (47715__SBML_DOTCSBML_DOT__peg_._1326 or 47715__SBML_DOTCSBML_DOT__peg_._2175 or 47715__SBML_DOTCSBML_DOT__peg_._51) or (47715__SBML_DOTCSBML_DOT__peg_._1329 or 47715__SBML_DOTCSBML_DOT__peg_._2173 or 47715__SBML_DOTCSBML_DOT__peg_._53) or (47715__SBML_DOTCSBML_DOT__peg_._1327 or 47715__SBML_DOTCSBML_DOT__peg_._2174 or 47715__SBML_DOTCSBML_DOT__peg_._50) or (47715__SBML_DOTCSBML_DOT__peg_._1552 or 47715__SBML_DOTCSBML_DOT__peg_._1815 or 47715__SBML_DOTCSBML_DOT__peg_._1816 or 47715__SBML_DOTCSBML_DOT__peg_._2033 or 47715__SBML_DOTCSBML_DOT__peg_._2170 or 47715__SBML_DOTCSBML_DOT__peg_._2171 or 47715__SBML_DOTCSBML_DOT__peg_._54 or 47715__SBML_DOTCSBML_DOT__peg_._934)

61. ATP phosphohydrolase (ferric-ion-transporting), EC 3.6.3.30, 7.2.2.e
   H2O [cytosol] + ATP [cytosol] + fe3 [extracellular] -> ADP [cytosol] + Phosphate [cytosol] + H+ [cytosol] + fe3 [cytosol]

62. Proton sodium antiport
   H+ [cytosol] + Na+ [extracellular] <-> H+ [extracellular] + Na+ [cytosol]
   Genes: (47715__SBML_DOTCSBML_DOT__peg_._1921 or 47715__SBML_DOTCSBML_DOT__peg_._2884) or 47715__SBML_DOTCSBML_DOT__peg_._369 or 47715__SBML_DOTCSBML_DOT__peg_._369

63. manganese transport in via proton symport, EC 2.A.55.-.-
   Mn2+ [extracellular] + H+ [extracellular] -> Mn2+ [cytosol] + H+ [cytosol]
   Genes: 47715__SBML_DOTCSBML_DOT__peg_._1202 or 47715__SBML_DOTCSBML_DOT__peg_._1361

64. cobalt transport in/out via permease (no H+)
   Co2+ [cytosol] <-> Co2+ [extracellular]
   Genes: 47715__SBML_DOTCSBML_DOT__peg_._2951 or 47715__SBML_DOTCSBML_DOT__peg_._478 or 47715__SBML_DOTCSBML_DOT__peg_._639

65. arsenobetaine transport in via ABC system
   H2O [cytosol] + ATP [cytosol] + ARSENOBETAINE [extracellular] -> ADP [cytosol] + Phosphate [cytosol] + H+ [cytosol] + ARSENOBETAINE [cytosol]
   Genes: (47715__SBML_DOTCSBML_DOT__peg_._1415 or 47715__SBML_DOTCSBML_DOT__peg_._728) and (47715__SBML_DOTCSBML_DOT__peg_._1415 or 47715__SBML_DOTCSBML_DOT__peg_._729) and (47715__SBML_DOTCSBML_DOT__peg_._1416 or 47715__SBML_DOTCSBML_DOT__peg_._730)

66. L-methionine S-oxide transport via ABC system
   H2O [cytosol] + ATP [cytosol] + L-Methionine S-oxide [extracellular] -> ADP [cytosol] + Phosphate [cytosol] + H+ [cytosol] + L-Methionine S-oxide [cytosol]
   Genes: (47715__SBML_DOTCSBML_DOT__peg_._1519 or 47715__SBML_DOTCSBML_DOT__peg_._1521 or 47715__SBML_DOTCSBML_DOT__peg_._2292) and 47715__SBML_DOTCSBML_DOT__peg_._1523

67. Mercury (Hg+2) ABC transporter
   H2O [cytosol] + ATP [cytosol] + Hg2+ [cytosol] -> ADP [cytosol] + Phosphate [cytosol] + H+ [cytosol] + Hg2+ [extracellular]
   Genes: 47715__SBML_DOTCSBML_DOT__peg_._1030 or 47715__SBML_DOTCSBML_DOT__peg_._1301 or 47715__SBML_DOTCSBML_DOT__peg_._2852

68. oligopeptide-transporting ATPase, EC 3.6.3.23, 3.A.1.5.-
   H2O [cytosol] + ATP [cytosol] + Ala-Leu [extracellular] -> ADP [cytosol] + Phosphate [cytosol] + H+ [cytosol] + Ala-Leu [cytosol]
   Genes: (47715__SBML_DOTCSBML_DOT__peg_._1326 or 47715__SBML_DOTCSBML_DOT__peg_._2175 or 47715__SBML_DOTCSBML_DOT__peg_._51) or (47715__SBML_DOTCSBML_DOT__peg_._1329 or 47715__SBML_DOTCSBML_DOT__peg_._2173 or 47715__SBML_DOTCSBML_DOT__peg_._53) or (47715__SBML_DOTCSBML_DOT__peg_._1327 or 47715__SBML_DOTCSBML_DOT__peg_._2174 or 47715__SBML_DOTCSBML_DOT__peg_._50) or (47715__SBML_DOTCSBML_DOT__peg_._1552 or 47715__SBML_DOTCSBML_DOT__peg_._1815 or 47715__SBML_DOTCSBML_DOT__peg_._1816 or 47715__SBML_DOTCSBML_DOT__peg_._2033 or 47715__SBML_DOTCSBML_DOT__peg_._2170 or 47715__SBML_DOTCSBML_DOT__peg_._2171 or 47715__SBML_DOTCSBML_DOT__peg_._54 or 47715__SBML_DOTCSBML_DOT__peg_._934)

69. cysteate transport via ABC system
   H2O [cytosol] + ATP [cytosol] + L-Cysteate [extracellular] -> ADP [cytosol] + Phosphate [cytosol] + H+ [cytosol] + L-Cysteate [cytosol]
   Genes: 47715__SBML_DOTCSBML_DOT__peg_._1171

70. oligopeptide-transporting ATPase, EC 3.6.3.23
   H2O [cytosol] + ATP [cytosol] + gly-asp-L [extracellular] -> ADP [cytosol] + Phosphate [cytosol] + H+ [cytosol] + gly-asp-L [cytosol]
   Genes: (47715__SBML_DOTCSBML_DOT__peg_._1326 or 47715__SBML_DOTCSBML_DOT__peg_._2175 or 47715__SBML_DOTCSBML_DOT__peg_._51) or (47715__SBML_DOTCSBML_DOT__peg_._1329 or 47715__SBML_DOTCSBML_DOT__peg_._2173 or 47715__SBML_DOTCSBML_DOT__peg_._53) or (47715__SBML_DOTCSBML_DOT__peg_._1327 or 47715__SBML_DOTCSBML_DOT__peg_._2174 or 47715__SBML_DOTCSBML_DOT__peg_._50) or (47715__SBML_DOTCSBML_DOT__peg_._1552 or 47715__SBML_DOTCSBML_DOT__peg_._1815 or 47715__SBML_DOTCSBML_DOT__peg_._1816 or 47715__SBML_DOTCSBML_DOT__peg_._2033 or 47715__SBML_DOTCSBML_DOT__peg_._2170 or 47715__SBML_DOTCSBML_DOT__peg_._2171 or 47715__SBML_DOTCSBML_DOT__peg_._54 or 47715__SBML_DOTCSBML_DOT__peg_._934)

71. MOPS transport via ABC system
   H2O [cytosol] + ATP [cytosol] + MOPS [extracellular] -> ADP [cytosol] + Phosphate [cytosol] + H+ [cytosol] + MOPS [cytosol]
   Genes: 47715__SBML_DOTCSBML_DOT__peg_._1171

72. cytochrome oxidase bd (menaquinol-8: 2 protons)
   0.5 O2 [cytosol] + 2 H+ [cytosol] + Menaquinol 8 [cytosol] -> H2O [cytosol] + 2 H+ [extracellular] + Menaquinone 8 [cytosol]
   Genes: (47715__SBML_DOTCSBML_DOT__peg_._2327 or 47715__SBML_DOTCSBML_DOT__peg_._2328 or 47715__SBML_DOTCSBML_DOT__peg_._771) or (47715__SBML_DOTCSBML_DOT__peg_._2327 or 47715__SBML_DOTCSBML_DOT__peg_._2328 or 47715__SBML_DOTCSBML_DOT__peg_._770)

73. Crotono-betaine ABC transport
   H2O [cytosol] + ATP [cytosol] + crotonobetaine [extracellular] -> ADP [cytosol] + Phosphate [cytosol] + H+ [cytosol] + crotonobetaine [cytosol]
   Genes: (47715__SBML_DOTCSBML_DOT__peg_._1415 or 47715__SBML_DOTCSBML_DOT__peg_._728) and (47715__SBML_DOTCSBML_DOT__peg_._1415 or 47715__SBML_DOTCSBML_DOT__peg_._729) and (47715__SBML_DOTCSBML_DOT__peg_._1416 or 47715__SBML_DOTCSBML_DOT__peg_._730)

74. sulfoacetate transport via ABC system
   H2O [cytosol] + ATP [cytosol] + Sulfoacetate [extracellular] -> ADP [cytosol] + Phosphate [cytosol] + H+ [cytosol] + Sulfoacetate [cytosol]
   Genes: 47715__SBML_DOTCSBML_DOT__peg_._1171

75. Dipeptide transport via ABC system (gly-pro-L), EC 3.A.1.5.-
   H2O [cytosol] + ATP [cytosol] + gly-pro-L [extracellular] -> ADP [cytosol] + Phosphate [cytosol] + H+ [cytosol] + gly-pro-L [cytosol]
   Genes: (47715__SBML_DOTCSBML_DOT__peg_._1326 or 47715__SBML_DOTCSBML_DOT__peg_._2175 or 47715__SBML_DOTCSBML_DOT__peg_._51) or (47715__SBML_DOTCSBML_DOT__peg_._1329 or 47715__SBML_DOTCSBML_DOT__peg_._2173 or 47715__SBML_DOTCSBML_DOT__peg_._53) or (47715__SBML_DOTCSBML_DOT__peg_._1327 or 47715__SBML_DOTCSBML_DOT__peg_._2174 or 47715__SBML_DOTCSBML_DOT__peg_._50) or (47715__SBML_DOTCSBML_DOT__peg_._1552 or 47715__SBML_DOTCSBML_DOT__peg_._1815 or 47715__SBML_DOTCSBML_DOT__peg_._1816 or 47715__SBML_DOTCSBML_DOT__peg_._2033 or 47715__SBML_DOTCSBML_DOT__peg_._2170 or 47715__SBML_DOTCSBML_DOT__peg_._2171 or 47715__SBML_DOTCSBML_DOT__peg_._54 or 47715__SBML_DOTCSBML_DOT__peg_._934)

76. maltohexaose transport via ABC system
   H2O [cytosol] + ATP [cytosol] + Maltohexaose [extracellular] -> ADP [cytosol] + Phosphate [cytosol] + H+ [cytosol] + Maltohexaose [cytosol]
   Genes: 47715__SBML_DOTCSBML_DOT__peg_._553

77. Gly-Leu ABC transporters, EC 3.A.1.5.-
   H2O [cytosol] + ATP [cytosol] + Gly-Leu [extracellular] -> ADP [cytosol] + Phosphate [cytosol] + H+ [cytosol] + Gly-Leu [cytosol]
   Genes: (47715__SBML_DOTCSBML_DOT__peg_._1326 or 47715__SBML_DOTCSBML_DOT__peg_._2175 or 47715__SBML_DOTCSBML_DOT__peg_._51) or (47715__SBML_DOTCSBML_DOT__peg_._1329 or 47715__SBML_DOTCSBML_DOT__peg_._2173 or 47715__SBML_DOTCSBML_DOT__peg_._53) or (47715__SBML_DOTCSBML_DOT__peg_._1327 or 47715__SBML_DOTCSBML_DOT__peg_._2174 or 47715__SBML_DOTCSBML_DOT__peg_._50) or (47715__SBML_DOTCSBML_DOT__peg_._1552 or 47715__SBML_DOTCSBML_DOT__peg_._1815 or 47715__SBML_DOTCSBML_DOT__peg_._1816 or 47715__SBML_DOTCSBML_DOT__peg_._2033 or 47715__SBML_DOTCSBML_DOT__peg_._2170 or 47715__SBML_DOTCSBML_DOT__peg_._2171 or 47715__SBML_DOTCSBML_DOT__peg_._54 or 47715__SBML_DOTCSBML_DOT__peg_._934)

78. ABC-type manganese permease complex, EC 3.6.3.35, 3.A.1.15.-, 7.2.2.c
   H2O [cytosol] + ATP [cytosol] + Mn2+ [extracellular] -> ADP [cytosol] + Phosphate [cytosol] + Mn2+ [cytosol] + H+ [cytosol]
   Genes: 47715__SBML_DOTCSBML_DOT__peg_._1191 and 47715__SBML_DOTCSBML_DOT__peg_._1192 and 47715__SBML_DOTCSBML_DOT__peg_._1193

79. O2 transport via diffusion
   O2 [extracellular] <-> O2 [cytosol]

80. Dipeptide transport via ABC system (gly-glu)
   H2O [cytosol] + ATP [cytosol] + gly-glu-L [extracellular] -> ADP [cytosol] + Phosphate [cytosol] + H+ [cytosol] + gly-glu-L [cytosol]
   Genes: (47715__SBML_DOTCSBML_DOT__peg_._1326 or 47715__SBML_DOTCSBML_DOT__peg_._2175 or 47715__SBML_DOTCSBML_DOT__peg_._51) or (47715__SBML_DOTCSBML_DOT__peg_._1329 or 47715__SBML_DOTCSBML_DOT__peg_._2173 or 47715__SBML_DOTCSBML_DOT__peg_._53) or (47715__SBML_DOTCSBML_DOT__peg_._1327 or 47715__SBML_DOTCSBML_DOT__peg_._2174 or 47715__SBML_DOTCSBML_DOT__peg_._50) or (47715__SBML_DOTCSBML_DOT__peg_._1552 or 47715__SBML_DOTCSBML_DOT__peg_._1815 or 47715__SBML_DOTCSBML_DOT__peg_._1816 or 47715__SBML_DOTCSBML_DOT__peg_._2033 or 47715__SBML_DOTCSBML_DOT__peg_._2170 or 47715__SBML_DOTCSBML_DOT__peg_._2171 or 47715__SBML_DOTCSBML_DOT__peg_._54 or 47715__SBML_DOTCSBML_DOT__peg_._934)

81. methanesulfonate transport via ABC system
   H2O [cytosol] + ATP [cytosol] + methanesulfonate [extracellular] -> ADP [cytosol] + Phosphate [cytosol] + H+ [cytosol] + methanesulfonate [cytosol]
   Genes: 47715__SBML_DOTCSBML_DOT__peg_._1171

82. oligopeptide-transporting ATPase, EC 3.6.3.23, 3.A.1.5.-
   H2O [cytosol] + ATP [cytosol] + Ala-Gln [extracellular] -> ADP [cytosol] + Phosphate [cytosol] + H+ [cytosol] + Ala-Gln [cytosol]
   Genes: (47715__SBML_DOTCSBML_DOT__peg_._1326 or 47715__SBML_DOTCSBML_DOT__peg_._2175 or 47715__SBML_DOTCSBML_DOT__peg_._51) or (47715__SBML_DOTCSBML_DOT__peg_._1329 or 47715__SBML_DOTCSBML_DOT__peg_._2173 or 47715__SBML_DOTCSBML_DOT__peg_._53) or (47715__SBML_DOTCSBML_DOT__peg_._1327 or 47715__SBML_DOTCSBML_DOT__peg_._2174 or 47715__SBML_DOTCSBML_DOT__peg_._50) or (47715__SBML_DOTCSBML_DOT__peg_._1552 or 47715__SBML_DOTCSBML_DOT__peg_._1815 or 47715__SBML_DOTCSBML_DOT__peg_._1816 or 47715__SBML_DOTCSBML_DOT__peg_._2033 or 47715__SBML_DOTCSBML_DOT__peg_._2170 or 47715__SBML_DOTCSBML_DOT__peg_._2171 or 47715__SBML_DOTCSBML_DOT__peg_._54 or 47715__SBML_DOTCSBML_DOT__peg_._934)

83. Uracil permease, EC 2.A.40.-.-
   H+ [extracellular] + Uracil [extracellular] <-> H+ [cytosol] + Uracil [cytosol]
   Genes: 47715__SBML_DOTCSBML_DOT__peg_._211

84. ATP phosphohydrolase (polar-amino-acid-importing), EC 3.6.3.21, 7.4.2.1
   H2O [cytosol] + ATP [cytosol] + L-Glutamine [extracellular] -> ADP [cytosol] + Phosphate [cytosol] + L-Glutamine [cytosol] + H+ [cytosol]
   Genes: 47715__SBML_DOTCSBML_DOT__peg_._2196 or 47715__SBML_DOTCSBML_DOT__peg_._2720

85. Dipeptide transport via ABC system (met-ala), EC 3.A.1.5.-
   H2O [cytosol] + ATP [cytosol] + met-L-ala-L [extracellular] -> ADP [cytosol] + Phosphate [cytosol] + H+ [cytosol] + met-L-ala-L [cytosol]
   Genes: (47715__SBML_DOTCSBML_DOT__peg_._1326 or 47715__SBML_DOTCSBML_DOT__peg_._2175 or 47715__SBML_DOTCSBML_DOT__peg_._51) or (47715__SBML_DOTCSBML_DOT__peg_._1329 or 47715__SBML_DOTCSBML_DOT__peg_._2173 or 47715__SBML_DOTCSBML_DOT__peg_._53) or (47715__SBML_DOTCSBML_DOT__peg_._1327 or 47715__SBML_DOTCSBML_DOT__peg_._2174 or 47715__SBML_DOTCSBML_DOT__peg_._50) or (47715__SBML_DOTCSBML_DOT__peg_._1552 or 47715__SBML_DOTCSBML_DOT__peg_._1815 or 47715__SBML_DOTCSBML_DOT__peg_._1816 or 47715__SBML_DOTCSBML_DOT__peg_._2033 or 47715__SBML_DOTCSBML_DOT__peg_._2170 or 47715__SBML_DOTCSBML_DOT__peg_._2171 or 47715__SBML_DOTCSBML_DOT__peg_._54 or 47715__SBML_DOTCSBML_DOT__peg_._934)

86. Dipeptide transport via ABC system (gly-asn), EC 3.A.1.5.-
   H2O [cytosol] + ATP [cytosol] + gly-asn-L [extracellular] -> ADP [cytosol] + Phosphate [cytosol] + H+ [cytosol] + gly-asn-L [cytosol]
   Genes: (47715__SBML_DOTCSBML_DOT__peg_._1326 or 47715__SBML_DOTCSBML_DOT__peg_._2175 or 47715__SBML_DOTCSBML_DOT__peg_._51) or (47715__SBML_DOTCSBML_DOT__peg_._1329 or 47715__SBML_DOTCSBML_DOT__peg_._2173 or 47715__SBML_DOTCSBML_DOT__peg_._53) or (47715__SBML_DOTCSBML_DOT__peg_._1327 or 47715__SBML_DOTCSBML_DOT__peg_._2174 or 47715__SBML_DOTCSBML_DOT__peg_._50) or (47715__SBML_DOTCSBML_DOT__peg_._1552 or 47715__SBML_DOTCSBML_DOT__peg_._1815 or 47715__SBML_DOTCSBML_DOT__peg_._1816 or 47715__SBML_DOTCSBML_DOT__peg_._2033 or 47715__SBML_DOTCSBML_DOT__peg_._2170 or 47715__SBML_DOTCSBML_DOT__peg_._2171 or 47715__SBML_DOTCSBML_DOT__peg_._54 or 47715__SBML_DOTCSBML_DOT__peg_._934)

87. Potassium uptake, EC 1.A.1.-.-
   K+ [extracellular] <-> K+ [cytosol]
   Genes: 47715__SBML_DOTCSBML_DOT__peg_._2580

88. oligopeptide-transporting ATPase, EC 3.6.3.23, 3.A.1.5.-
   H2O [cytosol] + ATP [cytosol] + Ala-His [extracellular] -> ADP [cytosol] + Phosphate [cytosol] + H+ [cytosol] + Ala-His [cytosol]
   Genes: (47715__SBML_DOTCSBML_DOT__peg_._1326 or 47715__SBML_DOTCSBML_DOT__peg_._2175 or 47715__SBML_DOTCSBML_DOT__peg_._51) or (47715__SBML_DOTCSBML_DOT__peg_._1329 or 47715__SBML_DOTCSBML_DOT__peg_._2173 or 47715__SBML_DOTCSBML_DOT__peg_._53) or (47715__SBML_DOTCSBML_DOT__peg_._1327 or 47715__SBML_DOTCSBML_DOT__peg_._2174 or 47715__SBML_DOTCSBML_DOT__peg_._50) or (47715__SBML_DOTCSBML_DOT__peg_._1552 or 47715__SBML_DOTCSBML_DOT__peg_._1815 or 47715__SBML_DOTCSBML_DOT__peg_._1816 or 47715__SBML_DOTCSBML_DOT__peg_._2033 or 47715__SBML_DOTCSBML_DOT__peg_._2170 or 47715__SBML_DOTCSBML_DOT__peg_._2171 or 47715__SBML_DOTCSBML_DOT__peg_._54 or 47715__SBML_DOTCSBML_DOT__peg_._934)

89. thiamine transport via ABC system, EC 7.6.2.p
   H2O [cytosol] + ATP [cytosol] + Thiamin [extracellular] -> ADP [cytosol] + Phosphate [cytosol] + H+ [cytosol] + Thiamin [cytosol]
   Genes: 47715__SBML_DOTCSBML_DOT__peg_._2089 and 47715__SBML_DOTCSBML_DOT__peg_._2090

90. Myo-inositol transporter 1
   H+ [extracellular] + L-Inositol [extracellular] <-> H+ [cytosol] + L-Inositol [cytosol]
   Genes: 47715__SBML_DOTCSBML_DOT__peg_._1316 or 47715__SBML_DOTCSBML_DOT__peg_._877

91. CO2 transporter via diffusion
   CO2 [extracellular] <-> CO2 [cytosol]

92. Octadecanoate transport via proton symport
   H+ [extracellular] + ocdca [extracellular] -> H+ [cytosol] + ocdca [cytosol]

93. folate transport via proton simport
   H+ [extracellular] + Folate [extracellular] -> H+ [cytosol] + Folate [cytosol]

94. calcium transport in/out via proton antiporter, EC 2.A.19.-.-
   Ca2+ [extracellular] + H+ [cytosol] -> Ca2+ [cytosol] + H+ [extracellular]

95. L-valine transport in via proton symport
   H+ [extracellular] + L-Valine [extracellular] -> H+ [cytosol] + L-Valine [cytosol]

96. chlorideion transport out via diffusion
   Cl- [extracellular] -> Cl- [cytosol]

97. sulfate transport in via proton symport, EC 2.A.53.-.-
   Sulfate [extracellular] + H+ [extracellular] -> Sulfate [cytosol] + H+ [cytosol]

98. L-tryptophan transport in via proton symport, EC 2.A.3.1.-
   L-Tryptophan [extracellular] + H+ [extracellular] -> L-Tryptophan [cytosol] + H+ [cytosol]

99. Branched chain amino acid:H+ symporter (Isoleucine)
   H+ [extracellular] + L-Isoleucine [extracellular] -> H+ [cytosol] + L-Isoleucine [cytosol]

100. Menaquinone transport
   Menaquinone 7 [extracellular] -> Menaquinone 7 [cytosol]

101. ARGt2
   L-Arginine [extracellular] + H+ [extracellular] -> L-Arginine [cytosol] + H+ [cytosol]

102. NMN permease
   Nicotinamide ribonucleotide [extracellular] -> Nicotinamide ribonucleotide [cytosol]

103. Pantothenate sodium symporter
   PAN [extracellular] + Na+ [extracellular] -> PAN [cytosol] + Na+ [cytosol]

104. Heme transport via ABC system
   H2O [cytosol] + ATP [cytosol] + Heme [extracellular] -> ADP [cytosol] + Phosphate [cytosol] + Heme [cytosol] + H+ [cytosol]

105. spermidine transport via ABC system, EC 3.6.3.31
   H2O [cytosol] + ATP [cytosol] + Spermidine [extracellular] -> ADP [cytosol] + Phosphate [cytosol] + H+ [cytosol] + Spermidine [cytosol]

106. Copper transport via ABC system
   H2O [cytosol] + ATP [cytosol] + Cu2+ [extracellular] -> ADP [cytosol] + Phosphate [cytosol] + Cu2+ [cytosol] + H+ [cytosol]
   Genes: 47715__SBML_DOTCSBML_DOT__peg_._1030 or 47715__SBML_DOTCSBML_DOT__peg_._1301 or 47715__SBML_DOTCSBML_DOT__peg_._2852

107. Copper-transporting ATPase, EC 3.6.3.-, 3.6.3.4, 3.A.3.-.-
   H2O [cytosol] + ATP [cytosol] + Cu2+ [cytosol] -> ADP [cytosol] + Phosphate [cytosol] + Cu2+ [extracellular] + H+ [cytosol]
   Genes: 47715__SBML_DOTCSBML_DOT__peg_._1030 or 47715__SBML_DOTCSBML_DOT__peg_._1301 or 47715__SBML_DOTCSBML_DOT__peg_._2852

108. Mg2+-importing ATPase, EC 3.6.3.2, 7.2.2.m
   H2O [cytosol] + ATP [cytosol] + Mg [extracellular] -> ADP [cytosol] + Phosphate [cytosol] + H+ [cytosol] + Mg [cytosol]

109. magnesium transport in/out via permease (no H+), EC 1.A.35.-.-
   Mg [cytosol] <-> Mg [extracellular]
   Genes: 47715__SBML_DOTCSBML_DOT__peg_._2951 or 47715__SBML_DOTCSBML_DOT__peg_._478 or 47715__SBML_DOTCSBML_DOT__peg_._639

110. monosaccharide-transporting ATPase, EC 3.6.3.17
   H2O [cytosol] + ATP [cytosol] + D-Ribose [extracellular] -> ADP [cytosol] + Phosphate [cytosol] + H+ [cytosol] + D-Ribose [cytosol]
   Genes: 47715__SBML_DOTCSBML_DOT__peg_._2099 and 47715__SBML_DOTCSBML_DOT__peg_._2100 and 47715__SBML_DOTCSBML_DOT__peg_._2101

111. D-ribose transport out via ABC system, EC 3.A.1.2.-
   H2O [cytosol] + ATP [cytosol] + D-Ribose [cytosol] -> ADP [cytosol] + Phosphate [cytosol] + H+ [cytosol] + D-Ribose [extracellular]
   Genes: 47715__SBML_DOTCSBML_DOT__peg_._2099 and 47715__SBML_DOTCSBML_DOT__peg_._2100 and 47715__SBML_DOTCSBML_DOT__peg_._2101

Subsystem: Transport